AGORA2 Pseudomonas stutzeri ATCC 14405 CCUG 16156: Fructose and mannose metabolism
Organism: Pseudomonas stutzeri ATCC 14405 CCUG 16156
9 reactions and 9 genes.
Reactions are grouped by the subsystem they have in other AGORA2 strains.

reaction | equation | compartment | EC | gene rule | PMID
D-Fructose 1-Phosphate D-Glyceraldehyde-3-Phosphate-Lyase | D-Fructose 1-phosphate <-> Dihydroxyacetone phosphate + D-Glyceraldehyde | cytoplasm | 4.1.2.13 | PSTZOBELL_RS09110 | -
Mannose-1-Phosphate Guanylyltransferase (GDP) | GDP + proton + D-Mannose 1-phosphate -> GDP-alpha-D-mannose(2-) + hydrogenphosphate | cytoplasm | 2.7.7.22 | PSTZOBELL_RS20765 or PSTZOBELL_RS02575 | -
GDP-D-Mannose Dehydratase | GDP-alpha-D-mannose(2-) -> GDP-4-dehydro-6-deoxy-alpha-D-mannose(2-) + Water | cytoplasm | 4.2.1.47 | PSTZOBELL_RS02560 | -
GDP-L-Fucose Synthase | GDP-4-dehydro-6-deoxy-alpha-D-mannose(2-) + proton + Nicotinamide adenine dinucleotide phosphate - reduced -> GDP-L-fucose(2-) + Nicotinamide adenine dinucleotide phosphate | cytoplasm | 1.1.1.271 | PSTZOBELL_RS02565 | -
D-mannitol dehydrogenase | D-Mannitol + Nicotinamide adenine dinucleotide <-> D-Fructose + proton + Nicotinamide adenine dinucleotide - reduced | cytoplasm | 1.1.1.67, 1.1.1.11 | PSTZOBELL_RS17665 | -
Hexokinase (D-Fructose:ATP) | ATP + D-Fructose -> ADP + D-Fructose 6-phosphate + proton | cytoplasm | 2.7.1.1, 2.7.1.4 | PSTZOBELL_RS17635 | -
D-Fructose-6-phosphate D-erythrose-4-phosphate-lyase | D-Fructose 6-phosphate + hydrogenphosphate -> Acetyl phosphate + D-Erythrose 4-phosphate + Water | cytoplasm | 4.1.2.22 | PSTZOBELL_RS20035 | -
Mannose-6-Phosphate Isomerase | D-Mannose 6-phosphate <-> D-Fructose 6-phosphate | cytoplasm | 5.3.1.8 | PSTZOBELL_RS20765 | -
Phosphomannomutase | D-Mannose 1-phosphate <-> D-Mannose 6-phosphate | cytoplasm | 5.4.2.8 | PSTZOBELL_RS11725 | -